One subsystem of DP (cumbof/muODE), a genome-scale metabolic model of an organism or community that the file does not name: 23 reactions and 5 genes.

- ATP + Acetate <=> ADP + Acetylphosphate in the cytosol. ATP:acetate phosphotransferase (EC 2.7.2.1), encoded by DS996359_1_374.
- Phosphate + Acetyl-CoA <=> CoA + Acetylphosphate in the cytosol. acetyl-CoA:phosphate acetyltransferase (EC 2.3.1.8), encoded by DS996359_1_375.
- NAD + Ethanol <=> H+ + NADH + Acetaldehyde in the cytosol. Ethanol:NAD+ oxidoreductase (EC 1.1.1.1), encoded by DS996351_1_265 or DS996356_1_89.
- NAD + CoA + Acetaldehyde <=> H+ + NADH + Acetyl-CoA in the cytosol. acetaldehyde:NAD+ oxidoreductase (CoA-acetylating) (EC 1.2.1.10), no gene assigned.
- NAD + Glycerol <=> H+ + NADH + D-Glyceraldehyde in the cytosol. Glycerol:NAD+ oxidoreductase (EC 1.1.1.21), encoded by DS996351_1_265 or DS996356_1_89 or DS996359_1_473.
- NAD + CoA + Butanal <=> H+ + NADH + Butyryl-CoA in the cytosol. butanal:NAD+ oxidoreductase (CoA-acylating) (EC 1.2.1.10), no gene assigned.
- ATP + Propionate <=> ADP + Propionyl phosphate in the cytosol. ATP:propanoate phosphotransferase (EC 2.7.2.15, 2.7.2.1), encoded by DS996359_1_374.
- NAD + Retinol <=> H+ + NADH + Retinal in the cytosol. Retinol:NAD+ oxidoreductase (EC 1.1.1.1), encoded by DS996351_1_265 or DS996356_1_89.
- NADH + Mevaldate => NAD + Mevalonic acid in the cytosol. (R)-Mevalonate:NAD+ oxidoreductase (EC 1.1.1.1), encoded by DS996351_1_265 or DS996356_1_89.
- H+ + NADH + Propanal <=> NAD + Optal in the cytosol. Propane-1,3-diol:NAD+ 1-oxidoreductase (EC 1.1.1.1), encoded by DS996351_1_265 or DS996356_1_89.
- NAD + 2-phenylethanol <=> H+ + NADH + alpha-Tolualdehyde in the cytosol. Phenylethylalcohol:NAD+ oxidoreductase (EC 1.1.1.1), encoded by DS996351_1_265 or DS996356_1_89.
- NAD + Tyrosol <=> H+ + NADH + 4-Hydroxyphenylacetaldehyde in the cytosol. 4-Hydroxyphenylethanol:NAD+ oxidoreductase (EC 1.1.1.1), encoded by DS996351_1_265 or DS996356_1_89.
- NAD + 5beta-Cholestane-3alpha,7alpha,26-triol <=> H+ + NADH + 3alpha,7alpha-Dihydroxy-5beta-cholestan-26-al in the cytosol. rxn03282 (EC 1.1.1.1), encoded by DS996351_1_265 or DS996356_1_89.
- NAD + 3,4-Dihydroxyphenylethyleneglycol <=> H+ + NADH + 3,4-Dihydroxymandelaldehyde in the cytosol. 3,4-Dihydroxyphenylethyleneglycol:NAD+ oxidoreductase (EC 1.1.1.1), encoded by DS996351_1_265 or DS996356_1_89.
- NAD + Isoamyl alcohol <=> H+ + NADH + 3-Methylbutanal in the cytosol. 3-Methylbutanol:NAD(P) oxidoreductase (EC 1.1.1.1), encoded by DS996351_1_265 or DS996356_1_89.
- NAD + 1-Naphthalenemethanol <=> H+ + NADH + 1-Naphthaldehyde in the cytosol. 1-hydroxymethylnaphthalene:NAD+ oxidoreductase (EC 1.1.1.1), encoded by DS996351_1_265 or DS996356_1_89.
- NAD + (2-Naphthyl)methanol <=> H+ + NADH + 2-Naphthaldehyde in the cytosol. (2-naphthyl)methanol:NAD+ oxidoreductase (EC 1.1.1.1), encoded by DS996351_1_265 or DS996356_1_89.
- H+ + NADH + Chloral hydrate => H2O + NAD + Trichloroethanol in the cytosol. Trichloroethanol:NAD+ oxidoreductase (EC 1.1.1.1), encoded by DS996351_1_265 or DS996356_1_89.
- H+ + NADH + Aldophosphamide <=> NAD + Alcophosphamide in the cytosol. alcophosphamide:NAD+ oxidoreductase (EC 1.1.1.1), encoded by DS996351_1_265 or DS996356_1_89.
- NAD + 2-Phenyl-1,3-propanediol monocarbamate <=> H+ + NADH + 3-Carbamoyl-2-phenylpropionaldehyde in the cytosol. 2-phenyl-1,3-propanediol monocarbamate:NAD+ oxidoreductase (EC 1.1.1.1), encoded by DS996351_1_265 or DS996356_1_89.
- NAD + 4-Hydroxy-5-phenyltetrahydro-1,3-oxazin-2-one <=> H+ + NADH + 5-Phenyl-1,3-oxazinane-2,4-dione in the cytosol. 4-hydroxy-5-phenyltetrahydro-1,3-oxazin-2-one:NAD+ oxidoreductase (EC 1.1.1.1), encoded by DS996351_1_265 or DS996356_1_89.
- NAD + trans-3-Chloro-2-propene-1-ol <=> H+ + NADH + 3-Chloroallyl aldehyde in the cytosol. trans-3-Chloro-2-propene-1-ol:NAD+ oxidoreductase (EC 1.1.1.1), encoded by DS996351_1_265 or DS996356_1_89.
- NAD + cis-3-Chloro-2-propene-1-ol <=> H+ + NADH + cis-3-Chloroallyl aldehyde in the cytosol. cis-3-Chloro-2-propene-1-ol:NAD+ oxidoreductase (EC 1.1.1.1), encoded by DS996351_1_265 or DS996356_1_89.

Genes: DS996359_1_375, DS996359_1_374, DS996351_1_265, DS996356_1_89, DS996359_1_473

Subsystem: acetylene degradation